# Nucleotide metabolism - Nostoc edaphicum
KEGG pathway ned01232
Organism: Nostoc edaphicum (Prokaryotes > Bacteria > Cyanobacteriota > Nostoc)
Genes are placed on KEGG's reference pathway by orthology. The organism may not use every step.
Class: Pathway map

Deoxyribonucleotide biosynthesis, ADP/GDP/CDP/UDP => dATP/dGTP/dCTP/dUTP (module M00053, complete in this genome)
1) ADP => dADP. dADP + Thioredoxin disulfide + H2O <=> Thioredoxin + ADP (R02017, EC 1.17.4.1). Catalysed by ribonucleoside-diphosphate reductase alpha chain: HUN01_02760; ribonucleoside-diphosphate reductase beta chain: HUN01_02750.
2) dADP <=> dATP. ATP + dADP <=> ADP + dATP (R01137, EC 2.7.4.6). Catalysed by nucleoside-diphosphate kinase: ndk (HUN01_31365).
3) New starting compound: GDP => dGDP. dGDP + Thioredoxin disulfide + H2O <=> GDP + Thioredoxin (R02019, EC 1.17.4.1). Catalysed by ribonucleoside-diphosphate reductase alpha chain: HUN01_02760; ribonucleoside-diphosphate reductase beta chain: HUN01_02750.
4) dGDP <=> dGTP. ATP + dGDP <=> ADP + dGTP (R01857, EC 2.7.4.6). Catalysed by nucleoside-diphosphate kinase: ndk.
5) New starting compound: CDP => dCDP. dCDP + Thioredoxin disulfide + H2O <=> Thioredoxin + CDP (R02024, EC 1.17.4.1). Catalysed by ribonucleoside-diphosphate reductase alpha chain: HUN01_02760; ribonucleoside-diphosphate reductase beta chain: HUN01_02750.
6) dCDP <=> dCTP. ATP + dCDP <=> ADP + dCTP (R02326, EC 2.7.4.6). Catalysed by nucleoside-diphosphate kinase: ndk.
7) New starting compound: UDP <=> dUDP. dUDP + Thioredoxin disulfide + H2O <=> Thioredoxin + UDP (R02018, EC 1.17.4.1). Catalysed by ribonucleoside-diphosphate reductase alpha chain: HUN01_02760; ribonucleoside-diphosphate reductase beta chain: HUN01_02750.
8) dUDP <=> dUTP. ATP + dUDP <=> ADP + dUTP (R02331, EC 2.7.4.6). Catalysed by nucleoside-diphosphate kinase: ndk.

Pyrimidine deoxyribonucleotide biosynthesis, UDP => dTTP (module M00938, complete in this genome)
1) UDP <=> dUDP. Reaction R02018 (HUN01_02760, HUN01_02750), as in step 7 of module M00053.
2) dUDP <=> dUTP. Reaction R02331 (ndk), as in step 8 of module M00053.
3) dUTP => dUMP. dUTP + H2O <=> dUMP + Diphosphate (R02100, EC 3.6.1.23). Catalysed by dUTP diphosphatase: dut (HUN01_03625).
4) dUMP => dTMP. 5,10-Methylenetetrahydrofolate + dUMP + NADPH + H+ <=> Tetrahydrofolate + dTMP + NADP+ (R06613, EC 2.1.1.148). Catalysed by thymidylate synthase (FAD): thyX (HUN01_03600).
5) dTMP => dTDP. ATP + dTMP <=> ADP + dTDP (R02094, EC 2.7.4.9). Catalysed by dTMP kinase: HUN01_03935.
6) dTDP <=> dTTP. ATP + dTDP <=> ADP + dTTP (R02093, EC 2.7.4.6). Catalysed by nucleoside-diphosphate kinase: ndk.

Guanine ribonucleotide biosynthesis, IMP => GDP,GTP (module M00050, complete in this genome)
1) IMP => Xanthosine 5'-phosphate. IMP + NAD+ + H2O <=> Xanthosine 5'-phosphate + NADH + H+ (R01130, EC 1.1.1.205). Catalysed by IMP dehydrogenase: HUN01_08130.
2) Xanthosine 5'-phosphate => GMP. ATP + Xanthosine 5'-phosphate + Ammonia <=> AMP + Diphosphate + GMP (R01230, EC 6.3.5.2). Catalysed by GMP synthase (glutamine-hydrolysing): guaA (HUN01_30410). Alternatively: ATP + Xanthosine 5'-phosphate + L-Glutamine + H2O <=> AMP + Diphosphate + GMP + L-Glutamate (R01231, EC 6.3.5.2). Catalysed by GMP synthase (glutamine-hydrolysing): guaA.
3) GMP <=> GDP. ATP + GMP <=> ADP + GDP (R00332, EC 2.7.4.8). Catalysed by guanylate kinase: gmk (HUN01_14895).
4) GDP <=> GTP. ATP + GDP <=> ADP + GTP (R00330, EC 2.7.4.6). Catalysed by nucleoside-diphosphate kinase: ndk.

Pyrimidine ribonucleotide biosynthesis, UMP => UDP/UTP,CDP/CTP (module M00052, complete in this genome)
1) UMP <=> UDP. ATP + UMP <=> ADP + UDP (R00158, EC 2.7.4.22). Catalysed by uridylate kinase: HUN01_21195.
2) UDP <=> UTP. ATP + UDP <=> ADP + UTP (R00156, EC 2.7.4.6). Catalysed by nucleoside-diphosphate kinase: ndk.
3) UTP => CTP. ATP + UTP + Ammonia <=> ADP + Orthophosphate + CTP (R00571, EC 6.3.4.2). Catalysed by CTP synthase: HUN01_03425. Alternatively: ATP + UTP + L-Glutamine + H2O <=> ADP + Orthophosphate + CTP + L-Glutamate (R00573, EC 6.3.4.2). Catalysed by CTP synthase: HUN01_03425.
4) CTP <=> CDP. ATP + CDP <=> ADP + CTP (R00570, EC 2.7.4.6). Catalysed by nucleoside-diphosphate kinase: ndk.

Adenine ribonucleotide degradation, AMP => Urate (module M00958, complete in this genome)
1) AMP => IMP. Reaction R00181. No gene is listed for this step.
2) IMP => Inosine. IMP + H2O <=> Inosine + Orthophosphate (R01126, EC 3.1.3.5). Catalysed by 5'/3'-nucleotidase: surE (HUN01_13005), surE (HUN01_20465); 5'-nucleotidase / UDP-sugar diphosphatase: HUN01_12235.
3) From the substrate of step 1: AMP => Adenosine. AMP + H2O <=> Adenosine + Orthophosphate (R00183, EC 3.1.3.5). Catalysed by 5'/3'-nucleotidase: surE; 5'-nucleotidase / UDP-sugar diphosphatase: HUN01_12235.
4) Adenosine => Inosine. Adenosine + H2O <=> Inosine + Ammonia (R01560, EC 3.5.4.4). Catalysed by adenosine deaminase: HUN01_31790; purine-nucleoside/S-methyl-5'-thioadenosine phosphorylase / adenosine deaminase: pgeF (HUN01_23535).
5) Inosine <=> Hypoxanthine. Inosine + Orthophosphate <=> Hypoxanthine + alpha-D-Ribose 1-phosphate (R01863, EC 2.4.2.1). Catalysed by purine-nucleoside/S-methyl-5'-thioadenosine phosphorylase / adenosine deaminase: pgeF.
6) Hypoxanthine => Xanthine. Hypoxanthine + NAD+ + H2O <=> Xanthine + NADH + H+ (R01768, EC 1.17.1.4). Catalysed by xanthine dehydrogenase YagR molybdenum-binding subunit: HUN01_20155; xanthine dehydrogenase YagS FAD-binding subunit: HUN01_20160; xanthine dehydrogenase YagT iron-sulfur-binding subunit: HUN01_20165.
7) Xanthine => Urate. Xanthine + NAD+ + H2O <=> Urate + NADH + H+ (R02103, EC 1.17.1.4). Catalysed by xanthine dehydrogenase YagR molybdenum-binding subunit: HUN01_20155; xanthine dehydrogenase YagS FAD-binding subunit: HUN01_20160; xanthine dehydrogenase YagT iron-sulfur-binding subunit: HUN01_20165.

Adenine ribonucleotide biosynthesis, IMP => ADP,ATP (module M00049, complete in this genome)
1) IMP => N6-(1,2-Dicarboxyethyl)-AMP. GTP + IMP + L-Aspartate <=> GDP + Orthophosphate + N6-(1,2-Dicarboxyethyl)-AMP (R01135, EC 6.3.4.4). Catalysed by adenylosuccinate synthase: HUN01_09720.
2) N6-(1,2-Dicarboxyethyl)-AMP => AMP. N6-(1,2-Dicarboxyethyl)-AMP <=> Fumarate + AMP (R01083, EC 4.3.2.2). Catalysed by adenylosuccinate lyase: HUN01_28970.
3) AMP <=> ADP. ATP + AMP <=> 2 ADP (R00127, EC 2.7.4.3). Catalysed by adenylate kinase: HUN01_03640, HUN01_11105, HUN01_26485.
4) ADP <=> ATP. ATP + NDP <=> ADP + Nucleoside triphosphate (R00331, EC 2.7.4.6). Catalysed by nucleoside-diphosphate kinase: ndk.

Guanine ribonucleotide degradation, GMP => Urate (module M00959, partly present)
1) GMP => Guanosine. GMP + H2O <=> Guanosine + Orthophosphate (R01227, EC 3.1.3.5). Catalysed by 5'/3'-nucleotidase: surE; 5'-nucleotidase / UDP-sugar diphosphatase: HUN01_12235.
2) Guanosine <=> Guanine. Guanosine + Orthophosphate <=> Guanine + alpha-D-Ribose 1-phosphate (R02147, EC 2.4.2.1). Catalysed by purine-nucleoside/S-methyl-5'-thioadenosine phosphorylase / adenosine deaminase: pgeF.
3) Guanine => Xanthine. Reaction R01676. No gene is listed for this step.
4) Xanthine => Urate. Reaction R02103 (HUN01_20155, HUN01_20160, HUN01_20165), as in step 7 of module M00958.

Further reactions
- Adenine <=> AMP. AMP + Diphosphate <=> Adenine + 5-Phospho-alpha-D-ribose 1-diphosphate (R00190, EC 2.4.2.7). Catalysed by adenine phosphoribosyltransferase: HUN01_18435.
- dGTP => Deoxyguanosine. dGTP + H2O <=> Deoxyguanosine + Triphosphate (R01856, EC 3.1.5.1). Catalysed by dGTPase: HUN01_23585.
- dGMP => Deoxyguanosine. dGMP + H2O <=> Deoxyguanosine + Orthophosphate (R01968, EC 3.1.3.5). Catalysed by 5'/3'-nucleotidase: surE; 5'-nucleotidase / UDP-sugar diphosphatase: HUN01_12235.
- dGMP <=> dGDP. ATP + dGMP <=> ADP + dGDP (R02090, EC 2.7.4.8). Catalysed by guanylate kinase: gmk.
- Cytosine => Uracil. Cytosine + H2O <=> Uracil + Ammonia (R00974, EC 3.5.4.1). Catalysed by cytosine/creatinine deaminase: HUN01_10735.
- Uracil => UMP. UMP + Diphosphate <=> Uracil + 5-Phospho-alpha-D-ribose 1-diphosphate (R00966, EC 2.4.2.9). Catalysed by uracil phosphoribosyltransferase: upp (HUN01_22355); pyrimidine operon attenuation protein / uracil phosphoribosyltransferase: pyrR (HUN01_06365).
- UMP => Uridine. UMP + H2O <=> Uridine + Orthophosphate (R00963, EC 3.1.3.5). Catalysed by 5'/3'-nucleotidase: surE; 5'-nucleotidase / UDP-sugar diphosphatase: HUN01_12235.
- Uridine => UMP. ATP + Uridine <=> ADP + UMP (R00964, EC 2.7.1.48). Catalysed by uridine kinase: HUN01_34630.
- Uridine => UMP. GTP + Uridine <=> GDP + UMP (R00968, EC 2.7.1.48). Catalysed by uridine kinase: HUN01_34630.
- Uridine <=> Uracil. Uridine + Orthophosphate <=> Uracil + alpha-D-Ribose 1-phosphate (R01876, EC 2.4.2.3). Catalysed by uridine phosphorylase: HUN01_06480.
- CMP => Cytidine. CMP + H2O <=> Cytidine + Orthophosphate (R00511, EC 3.1.3.5). Catalysed by 5'/3'-nucleotidase: surE; 5'-nucleotidase / UDP-sugar diphosphatase: HUN01_12235.
- Cytidine => CMP. ATP + Cytidine <=> ADP + CMP (R00513, EC 2.7.1.48). Catalysed by uridine kinase: HUN01_34630.
- CMP <=> CDP. ATP + CMP <=> ADP + CDP (R00512, EC 2.7.4.25). Catalysed by pantoate ligase / CMP/dCMP kinase: HUN01_28695.
- Cytidine => CMP. GTP + Cytidine <=> GDP + CMP (R00517, EC 2.7.1.48). Catalysed by uridine kinase: HUN01_34630.
- dUMP => dUDP. ATP + dUMP <=> ADP + dUDP (R02098, EC 2.7.4.9). Catalysed by dTMP kinase: HUN01_03935.
- dUMP => Deoxyuridine. dUMP + H2O <=> Deoxyuridine + Orthophosphate (R02102, EC 3.1.3.5). Catalysed by 5'/3'-nucleotidase: surE; 5'-nucleotidase / UDP-sugar diphosphatase: HUN01_12235.
- dCMP => Deoxycytidine. dCMP + H2O <=> Deoxycytidine + Orthophosphate (R01664, EC 3.1.3.5). Catalysed by 5'/3'-nucleotidase: surE; 5'-nucleotidase / UDP-sugar diphosphatase: HUN01_12235.
- dCMP <=> dCDP. ATP + dCMP <=> ADP + dCDP (R01665, EC 2.7.4.25). Catalysed by pantoate ligase / CMP/dCMP kinase: HUN01_28695.
- dCTP => dUTP. dCTP + H2O <=> dUTP + Ammonia (R02325, EC 3.5.4.13). Catalysed by dCTP deaminase: HUN01_03630.
- dTMP => Thymidine. dTMP + H2O <=> Thymidine + Orthophosphate (R01569, EC 3.1.3.5). Catalysed by 5'/3'-nucleotidase: surE; 5'-nucleotidase / UDP-sugar diphosphatase: HUN01_12235.
- dTTP => dTMP. dTTP + H2O <=> dTMP + Diphosphate (R11323, EC 3.6.1.-). Catalysed by nucleoside triphosphate pyrophosphatase: maf (HUN01_08715).
- Adenosine <=> Adenine. Adenosine + Orthophosphate <=> Adenine + alpha-D-Ribose 1-phosphate (R01561, EC 2.4.2.1). Catalysed by purine-nucleoside/S-methyl-5'-thioadenosine phosphorylase / adenosine deaminase: pgeF.
- Xanthosine 5'-phosphate => Xanthosine. Xanthosine 5'-phosphate + H2O <=> Xanthosine + Orthophosphate (R02719, EC 3.1.3.5). Catalysed by 5'/3'-nucleotidase: surE; 5'-nucleotidase / UDP-sugar diphosphatase: HUN01_12235.
- UTP => UMP. UTP + H2O <=> UMP + Diphosphate (R00662, EC 3.6.1.-). Catalysed by nucleoside triphosphate pyrophosphatase: maf.
- CTP => CMP. CTP + H2O <=> CMP + Diphosphate (R00515, EC 3.6.1.-). Catalysed by nucleoside triphosphate pyrophosphatase: maf.
- XTP => Xanthosine 5'-phosphate. XTP + H2O <=> Xanthosine 5'-phosphate + Diphosphate (R02720, EC 3.6.1.66). Catalysed by XTP/dITP diphosphohydrolase: rdgB (HUN01_25355).
- dIDP <=> dITP. ATP + dIDP <=> ADP + dITP (R03530, EC 2.7.4.6). Catalysed by nucleoside-diphosphate kinase: ndk.
- dITP => 2'-Deoxyinosine 5'-phosphate. dITP + H2O <=> 2'-Deoxyinosine 5'-phosphate + Diphosphate (R03531, EC 3.6.1.66). Catalysed by XTP/dITP diphosphohydrolase: rdgB.
- 2'-Deoxyinosine 5'-phosphate => Deoxyinosine. 2'-Deoxyinosine 5'-phosphate + H2O <=> Deoxyinosine + Orthophosphate (R12958, EC 3.1.3.5). Catalysed by 5'/3'-nucleotidase: surE; 5'-nucleotidase / UDP-sugar diphosphatase: HUN01_12235.
- IDP <=> ITP. ATP + IDP <=> ADP + ITP (R00722, EC 2.7.4.6). Catalysed by nucleoside-diphosphate kinase: ndk.
- dAMP <=> dADP. ATP + dAMP <=> ADP + dADP (R01547, EC 2.7.4.3). Catalysed by adenylate kinase: HUN01_03640, HUN01_11105, HUN01_26485.
- dAMP => Deoxyadenosine. dAMP + H2O <=> Deoxyadenosine + Orthophosphate (R02088, EC 3.1.3.5). Catalysed by 5'/3'-nucleotidase: surE; 5'-nucleotidase / UDP-sugar diphosphatase: HUN01_12235.
- Deoxyadenosine => Deoxyinosine. Deoxyadenosine + H2O <=> Deoxyinosine + Ammonia (R02556, EC 3.5.4.4). Catalysed by adenosine deaminase: HUN01_31790.

Modules complete in this genome
- Adenine ribonucleotide biosynthesis, IMP => ADP,ATP (M00049)
- Guanine ribonucleotide biosynthesis, IMP => GDP,GTP (M00050)
- Pyrimidine ribonucleotide biosynthesis, UMP => UDP/UTP,CDP/CTP (M00052)
- Deoxyribonucleotide biosynthesis, ADP/GDP/CDP/UDP => dATP/dGTP/dCTP/dUTP (M00053)
- Pyrimidine deoxyribonucleotide biosynthesis, UDP => dTTP (M00938)
- Adenine ribonucleotide degradation, AMP => Urate (M00958)
